A KEGG organism pathway
Organism: Eptesicus fuscus (big brown bat) (Eukaryotes > Animals > Mammals > Chiroptera)
Projected from a reference pathway through KEGG orthologs, so not all of it need apply to this organism.

Reaction sequence 1:
1. Oxaloacetate + Acetyl-CoA => Citrate. Citrate + CoA <=> Acetyl-CoA + H2O + Oxaloacetate (R00351, EC 2.3.3.1). Catalysed by citrate synthase: CS (103292425).
2. Citrate => Isocitrate. Citrate <=> cis-Aconitate + H2O (R01325, EC 4.2.1.3). Catalysed by aconitate hydratase: ACO2 (103289062), ACO1 (103299814). Then: Isocitrate <=> cis-Aconitate + H2O (R01900, EC 4.2.1.3). Catalysed by aconitate hydratase: ACO2, ACO1. Alternatively: Citrate <=> Isocitrate (R01324, EC 4.2.1.3). Catalysed by aconitate hydratase: ACO2, ACO1.
3. Isocitrate => 2-Oxoglutarate. Isocitrate + NADP+ <=> Oxalosuccinate + NADPH + H+ (R01899, EC 1.1.1.42). Catalysed by isocitrate dehydrogenase: IDH1 (103289356), IDH2 (103304344). Then: Oxalosuccinate <=> 2-Oxoglutarate + CO2 (R00268, EC 1.1.1.42). Catalysed by isocitrate dehydrogenase: IDH1, IDH2. Alternatively: Isocitrate + NADP+ <=> 2-Oxoglutarate + CO2 + NADPH + H+ (R00267, EC 1.1.1.42). Catalysed by isocitrate dehydrogenase: IDH1, IDH2. Alternatively: Isocitrate + NAD+ <=> 2-Oxoglutarate + CO2 + NADH + H+ (R00709, EC 1.1.1.41). Catalysed by isocitrate dehydrogenase (NAD+): IDH3B (103285616), IDH3G (103302214), IDH3A (103303834).

Further reactions:
  3-Methyl-2-oxobutanoic acid <=> L-Valine. L-Valine + 2-Oxoglutarate <=> 3-Methyl-2-oxobutanoic acid + L-Glutamate (R01214, EC 2.6.1.42). Catalysed by branched-chain amino acid aminotransferase: BCAT1 (103285153), BCAT2 (103297652).
  (S)-3-Methyl-2-oxopentanoic acid <=> L-Isoleucine. L-Isoleucine + 2-Oxoglutarate <=> (S)-3-Methyl-2-oxopentanoic acid + L-Glutamate (R02199, EC 2.6.1.42). Catalysed by branched-chain amino acid aminotransferase: BCAT1, BCAT2.
  L-Glutamate => N-Acetyl-L-glutamate. Acetyl-CoA + L-Glutamate <=> CoA + N-Acetyl-L-glutamate (R00259, EC 2.3.1.1). Catalysed by N-acetylglutamate synthase: NAGS (103293045).
  N-Acetylornithine => L-Ornithine. N-Acetylornithine + H2O <=> Acetate + L-Ornithine (R00669, EC 3.5.1.14). Catalysed by aminoacylase: ACY1 (103298353).
  2-Oxoglutarate <=> L-Glutamate. L-Alanine + 2-Oxoglutarate <=> Pyruvate + L-Glutamate (R00258, EC 2.6.1.2). Catalysed by alanine transaminase: GPT2 (103295869), GPT (103302644).
  Links 2-Oxoglutarate + L-Phenylalanine and L-Glutamate + Phenylpyruvate. L-Phenylalanine + 2-Oxoglutarate <=> Phenylpyruvate + L-Glutamate (R00694, EC 2.6.1.1). Catalysed by aspartate aminotransferase, cytoplasmic: GOT1 (103288463), GOT1L1 (103290329); aspartate aminotransferase, mitochondrial: GOT2 (103284547).
  Links 2-Oxoglutarate + L-Tyrosine and L-Glutamate + 3-(4-Hydroxyphenyl)pyruvate. L-Tyrosine + 2-Oxoglutarate <=> 3-(4-Hydroxyphenyl)pyruvate + L-Glutamate (R00734, EC 2.6.1.1). Catalysed by aspartate aminotransferase, cytoplasmic: GOT1, GOT1L1; aspartate aminotransferase, mitochondrial: GOT2.
  2-Oxoglutarate => Succinyl-CoA. 2-Oxoglutarate + CoA + NAD+ <=> Succinyl-CoA + CO2 + NADH + H+ (R08549, EC 1.2.1.105). Catalysed by 2-oxoglutarate dehydrogenase E1 component: OGDHL (103292830), OGDH (103303600); dihydrolipoyl dehydrogenase: DLD (103293734); 2-oxoglutarate dehydrogenase E2 component (dihydrolipoamide succinyltransferase): DLST (103283573).
  2-Oxoadipate => Glutaryl-CoA. 2-Oxoadipate + CoA + NAD+ <=> Glutaryl-CoA + CO2 + NADH + H+ (R01933, EC 1.2.1.-). Catalysed by dihydrolipoyl dehydrogenase: DLD; 2-oxoglutarate dehydrogenase E2 component (dihydrolipoamide succinyltransferase): DLST; 2-oxoadipate dehydrogenase E1 component: DHTKD1 (103294022).
  2-Oxoadipate <=> L-2-Aminoadipate. L-2-Aminoadipate + 2-Oxoglutarate <=> 2-Oxoadipate + L-Glutamate (R01939, EC 2.6.1.39). Catalysed by kynurenine/2-aminoadipate aminotransferase: AADAT (103298469).
  Pyruvate => Acetyl-CoA. Pyruvate + CoA + NAD+ <=> Acetyl-CoA + CO2 + NADH + H+ (R00209, EC 1.2.1.104). Catalysed by pyruvate dehydrogenase E1 component subunit alpha: PDHA2 (103287839), PDHA1 (103297812); pyruvate dehydrogenase E1 component subunit beta: PDHB (103290392); dihydrolipoyl dehydrogenase: DLD; pyruvate dehydrogenase E2 component (dihydrolipoyllysine-residue acetyltransferase): DLAT (103293781).
  3-Methyl-2-oxobutanoic acid => 2-Methylpropanoyl-CoA. 3-Methyl-2-oxobutanoic acid + CoA + NAD+ <=> 2-Methylpropanoyl-CoA + CO2 + NADH + H+ (R01210, EC 1.2.1.25). Catalysed by 2-oxoisovalerate dehydrogenase E1 component subunit alpha: BCKDHA (103284285); 2-oxoisovalerate dehydrogenase E1 component subunit beta: BCKDHB (103284343); dihydrolipoyl dehydrogenase: DLD; 2-oxoisovalerate dehydrogenase E2 component (dihydrolipoyl transacylase): DBT (103291126).
  2-Oxobutanoate <=> (S)-2-Aminobutanoate. (S)-2-Aminobutanoate + 2-Oxoglutarate <=> 2-Oxobutanoate + L-Glutamate (R10991, EC 2.6.1.42). Catalysed by branched-chain amino acid aminotransferase: BCAT1, BCAT2.
  2-Oxobutanoate <=> (S)-2-Aminobutanoate. L-Alanine + 2-Oxobutanoate <=> Pyruvate + (S)-2-Aminobutanoate (R10992, EC 2.6.1.44). Catalysed by alanine-glyoxylate transaminase / (R)-3-amino-2-methylpropionate-pyruvate transaminase: AGXT2 (103298080).
  (S)-3-Methyl-2-oxopentanoic acid => (S)-2-Methylbutanoyl-CoA. (S)-3-Methyl-2-oxopentanoic acid + CoA + NAD+ <=> (S)-2-Methylbutanoyl-CoA + CO2 + NADH + H+ (R03171, EC 1.2.1.25). Catalysed by 2-oxoisovalerate dehydrogenase E1 component subunit alpha: BCKDHA; 2-oxoisovalerate dehydrogenase E1 component subunit beta: BCKDHB; dihydrolipoyl dehydrogenase: DLD; 2-oxoisovalerate dehydrogenase E2 component (dihydrolipoyl transacylase): DBT.
  Oxaloacetate <=> L-Aspartate. L-Aspartate + 2-Oxoglutarate <=> Oxaloacetate + L-Glutamate (R00355, EC 2.6.1.1). Catalysed by aspartate aminotransferase, cytoplasmic: GOT1, GOT1L1; aspartate aminotransferase, mitochondrial: GOT2.
  4-Methyl-2-oxopentanoate <=> L-Leucine. L-Leucine + 2-Oxoglutarate <=> 4-Methyl-2-oxopentanoate + L-Glutamate (R01090, EC 2.6.1.42). Catalysed by branched-chain amino acid aminotransferase: BCAT1, BCAT2.
  4-Methyl-2-oxopentanoate => 3-Methylbutanoyl-CoA. 4-Methyl-2-oxopentanoate + CoA + NAD+ <=> 3-Methylbutanoyl-CoA + CO2 + NADH + H+ (R01651, EC 1.2.1.25). Catalysed by 2-oxoisovalerate dehydrogenase E1 component subunit alpha: BCKDHA; 2-oxoisovalerate dehydrogenase E1 component subunit beta: BCKDHB; dihydrolipoyl dehydrogenase: DLD; 2-oxoisovalerate dehydrogenase E2 component (dihydrolipoyl transacylase): DBT.
  L-Alanine <=> Pyruvate. L-Alanine + Glyoxylate <=> Pyruvate + Glycine (R00369, EC 2.6.1.44). Catalysed by alanine-glyoxylate transaminase / (R)-3-amino-2-methylpropionate-pyruvate transaminase: AGXT2; alanine-glyoxylate transaminase / serine-glyoxylate transaminase / serine-pyruvate transaminase: AGXT (103283248).
  Links 2-Oxo-5-methylthiopentanoic acid and Homomethionine. 2-Oxo-5-methylthiopentanoic acid + L-Amino acid <=> Homomethionine + 2-Oxo acid (R08622, EC 2.6.1.-). Catalysed by branched-chain amino acid aminotransferase: BCAT1, BCAT2.
  Links 2-Oxo-6-methylthiohexanoic acid and Dihomomethionine. 2-Oxo-6-methylthiohexanoic acid + L-Amino acid <=> Dihomomethionine + 2-Oxo acid (R08626, EC 2.6.1.-). Catalysed by branched-chain amino acid aminotransferase: BCAT1, BCAT2.

The pathway described above: 2-Oxocarboxylic acid metabolism - Eptesicus fuscus (big brown bat)
KEGG pathway efus01210
Class: Pathway map

Modules complete in this genome:
  Lysine degradation, lysine => saccharopine => acetoacetyl-CoA (M00032)
  Citrate cycle, first carbon oxidation, oxaloacetate => 2-oxoglutarate (M00010)
  Citrate cycle, second carbon oxidation, 2-oxoglutarate => oxaloacetate (M00011)
  Pyruvate oxidation, pyruvate => acetyl-CoA (M00307)
